Metabolite Repair in an organism or community that the file does not name
Subsystem of NP_bin_63_pep (JianfengLiu1/Biohydrogen_GEMs_iMeta), a genome-scale metabolic model of an organism or community that the file does not name. It holds 6 reactions and 1 gene.
The model file names no subsystems; reactions are grouped by the subsystem or pathway that their identifiers have in BiGG, VMH, KEGG or MetaCyc, so a group may be only a fragment of its pathway.

reaction | equation | compartment | EC | gene rule | PMID
NADHHR: NADH hydratase | H2O + NADH -> (R)-NADHX | cytosol | - | none (spontaneous) | -
NADHXE: NADHX epimerase | Adenosine 5'-(3-{5-[(2S)-5-carbamoyl-2-hydroxy-3,4-dihydropyridin-1-yl]-5-deoxy-?-D-ribofuranosyl} dihydrogen diphosphate) <-> (R)-NADHX | cytosol | - | NP_bin_63_GM001027 | -
NADHXD: NADHX dehydratase | ADP + Adenosine 5'-(3-{5-[(2S)-5-carbamoyl-2-hydroxy-3,4-dihydropyridin-1-yl]-5-deoxy-?-D-ribofuranosyl} dihydrogen diphosphate) -> AMP + H+ + NADH + Phosphate | cytosol | - | NP_bin_63_GM001027 | -
NADPHHR: NADPH hydratase | H2O + NADPH -> (R)-NADPHX | cytosol | - | none (spontaneous) | -
NADPHXE: NADPHX epimerase | (R)-NADPHX <-> (S)-NADPHX | cytosol | - | NP_bin_63_GM001027 | -
NADPHXD: NADPHX dehydratase | ADP + (S)-NADPHX -> AMP + H+ + NADPH + Phosphate | cytosol | - | NP_bin_63_GM001027 | -